One subsystem of allOutput (diCenzo-GC/Rhizobium_review_article), a genome-scale metabolic model of an organism or community that the file does not name: 14 reactions and 17 genes.
The model file names no subsystems; reactions are grouped by the subsystem or pathway that their identifiers have in BiGG, VMH, KEGG or MetaCyc, so a group may be only a fragment of its pathway.

1. Glyceraldehyde 3-phosphate dehydrogenase, EC 1.2.1.12, 1.2.1.59
   NAD + Phosphate + Glyceraldehyde3-phosphate <=> NADH + 1,3-Bisphospho-D-glycerate  (cytosol)
   Genes: smc03979
   Note: PROTEIN_ASSOCIATION:Gap;KEGG_RID:R01061;PROTEIN_CLASS:1.2.1.13;SUPPORT_LEVEL:Experimental;REFERENCES:Finan et al 1988; This study

2. Phosphoglycerate kinase, EC 2.7.2.3
   ATP + H+ + 3-Phosphoglycerate <=> ADP + 1,3-Bisphospho-D-glycerate  (cytosol)
   Genes: smc03981
   Note: PROTEIN_ASSOCIATION:Pgk;KEGG_RID:R01512;PROTEIN_CLASS:2.7.2.3;SUPPORT_LEVEL:Experimental;REFERENCES:Finan et al 1988; diCenzo and Finan 2015; This study

3. Phosphoglycerate mutase, EC 5.4.2.1, 5.4.2.11, 5.4.2.12
   2-Phospho-D-glycerate <=> 3-Phosphoglycerate  (cytosol)
   Genes: smc02838 or smc00006
   Note: PROTEIN_ASSOCIATION:(GpmA or GpmB);KEGG_RID:R01518;PROTEIN_CLASS:5.4.2.4;SUPPORT_LEVEL:Experimental but incomplete;REFERENCES:This study;The TnSeq data of this study suggested that gpmA encoded the primary enzyme catalyzing this reaction but that gpmA was likely not absolutely essential.  This may be due to partial completemenation by gpmB, and so both genes are included in this reaction.

4. Phosphopyruvate hydratase   Enolase, EC 4.2.1.11
   2-Phospho-D-glycerate <=> H2O + Phosphoenolpyruvate  (cytosol)
   Genes: smc01028
   Note: PROTEIN_ASSOCIATION:Eno;KEGG_RID:R00658;PROTEIN_CLASS:4.2.1.11;SUPPORT_LEVEL:Experimental;REFERENCES:Finan et al 1988; This study

5. Pyruvate kinase, EC 2.7.1.40
   ADP + Phosphoenolpyruvate => ATP + Pyruvate  (cytosol)
   Genes: smc04005
   Note: PROTEIN_ASSOCIATION:PykA;KEGG_RID:R00200;PROTEIN_CLASS:2.7.1.40;SUPPORT_LEVEL:Experimental but incomplete;REFERENCES:This study;The TnSeq data of this study was consistent with pykA encoding this enzyme, and the ortholog in R. leguminosarum was shown to be a pyruvate kinase (Mulley et al 2010).

6. Pyruvate dehydrogenase complex E1   thiamine diphosphate acetaldehyde transferase, EC 1.2.4.1, 2.2.1.6, 4.1.1.1
   Pyruvate + TPP + H+ => CO2 + 2-Hydroxyethyl-ThPP  (cytosol)
   Genes: smc01031 and smc01030
   Note: PROTEIN_ASSOCIATION:(PdhB and PdhA);KEGG_RID:R00014;PROTEIN_CLASS:2.2.1.6;SUPPORT_LEVEL:Experimental;REFERENCES:Cabanes et al 2000; Cowie et al 2006; This study

7. Pyruvate dehydrogenase complex E1   Pyruvate dehydrogenase, EC 1.2.4.1
   Lipoamide + 2-Hydroxyethyl-ThPP <=> TPP + S-Acetyldihydrolipoamide  (cytosol)
   Genes: smc01031 and smc01030
   Note: PROTEIN_ASSOCIATION:(PdhB and PdhA);KEGG_RID:R03270;PROTEIN_CLASS:1.2.4.1;SUPPORT_LEVEL:Experimental;REFERENCES:Cabanes et al 2000; Cowie et al 2006; This study

8. Acetolactone synthease   thiamine diphosphate acetaldehyde transferase, EC 1.2.4.1, 2.2.1.6, 4.1.1.1
   Pyruvate + TPP + H+ => CO2 + 2-Hydroxyethyl-ThPP  (cytosol)
   Genes: smc01431 and (smc01430 or NonEssential)
   Note: PROTEIN_ASSOCIATION:(IlvI and (IlvH or NonEssential));KEGG_RID:R00014;PROTEIN_CLASS:2.2.1.6;SUPPORT_LEVEL:Experimental;REFERENCES:de las Nieves Peltzer et al 2008; This study;The IlvH protein is not-essential for this reaction (not due to redundancy, but simply because the protein is non-essential), but the reaction is essential for branched chain amino acid biosynthesis.  Therefore the 'or NonEssential' was added to represent this and allow the reaction to proceed when IlvH is deleted in silico.

9. Pyruvate dehydrogenase complex E2   Dihydrolipoyl transacetylase, EC 2.3.1.12
   Acetyl-CoA + Dihydrolipoamide <=> CoA + S-Acetyldihydrolipoamide  (cytosol)
   Genes: smc01032
   Note: PROTEIN_ASSOCIATION:PdhC;KEGG_RID:R02569;PROTEIN_CLASS:2.3.1.12;SUPPORT_LEVEL:Experimental;REFERENCES:Cabanes et al 2000; This study

10. Phosphoenolpyruvate carboxykinase, EC 4.1.1.49
   ATP + Oxaloacetate + H+ => ADP + CO2 + Phosphoenolpyruvate  (cytosol)
   Genes: smc02562
   Note: PROTEIN_ASSOCIATION:PckA;KEGG_RID:R00341;PROTEIN_CLASS:4.1.1.49;SUPPORT_LEVEL:Experimental;REFERENCES:Østerås et al 1995

11. Triose phosphate isomerase, EC 5.3.1.1
   Glyceraldehyde3-phosphate <=> Glycerone-phosphate  (cytosol)
   Genes: smc01614 or smc01023
   Note: PROTEIN_ASSOCIATION:(TpiB or TpiA);KEGG_RID:R01015;PROTEIN_CLASS:5.3.1.1;SUPPORT_LEVEL:Experimental;REFERENCES:Poysti and Oresnik 2007;tpiA mutants could not grow with glycerol or rhamnose, tpiB mutants could not grow with erythritol, and double mutants could not grow with succinate.

12. Glucose-1-phosphate phosphomutase, EC 5.4.2.2, 5.4.2.5
   Glucose-1-phosphate <=> D-glucose-6-phosphate  (cytosol)
   Genes: smc03925
   Note: PROTEIN_ASSOCIATION:Pgm;KEGG_RID:R00959;PROTEIN_CLASS:5.4.2.2;SUPPORT_LEVEL:Experimental;REFERENCES:Leigh et al 1985; Miller-Williams et al 2006; This study

13. Glucose-6-phosphate isomerase   reaction 2, EC 5.1.3.15, 5.3.1.9
   D-glucose-6-phosphate <=> beta-D-Glucose 6-phosphate  (cytosol)
   Genes: smc02163
   Note: PROTEIN_ASSOCIATION:Pgi;KEGG_RID:R02739;PROTEIN_CLASS:5.1.3.15;SUPPORT_LEVEL:Experimental;REFERENCES:Arias et al 1979; This study

14. Glucose-6-phosphate isomerase   reaction 1, EC 5.3.1.9
   beta-D-Glucose 6-phosphate <=> D-fructose-6-phosphate  (cytosol)
   Genes: smc02163
   Note: PROTEIN_ASSOCIATION:Pgi;KEGG_RID:R03321;PROTEIN_CLASS:5.3.1.9;SUPPORT_LEVEL:Experimental;REFERENCES:Arias et al 1979; This study

Subsystem: Glycolysis / Gluconeogenesis